Cell Envelope Biosynthesis in an organism or community that the file does not name
Subsystem of GCF_964243945.1 (pascalaldo/bigg_models_data), a genome-scale metabolic model of an organism or community that the file does not name. It holds 18 reactions and 23 genes.
The model file names no subsystems; reactions are grouped by the subsystem or pathway that their identifiers have in BiGG, VMH, KEGG or MetaCyc, so a group may be only a fragment of its pathway.

reaction | equation | compartment | EC | gene rule | PMID
D-alanine-D-alanine ligase (reversible) | 2 D-Alanine + ATP ⇌ ADP + D-Alanyl-D-alanine + H+ + Phosphate | cytosol | 6.3.2.4 | CLOINNGCF_964243945_00750 or CLOINNGCF_964243945_20050 | -
UDP-N-acetylmuramoyl-L-alanyl-D-glutamyl-meso-2,6-diaminopimeloyl-D-alanyl-D-alanine synthetase | D-Alanyl-D-alanine + ATP + UDP-N-acetylmuramoyl-L-alanyl-D-gamma-glutamyl-meso-2,6-diaminopimelate → ADP + H+ + Phosphate + UDP-N-acetylmuramoyl-L-alanyl-D-glutamyl-meso-2,6-diaminopimeloyl-D-alanyl-D-alanine | cytosol | 6.3.2.10 | CLOINNGCF_964243945_00755 or CLOINNGCF_964243945_18650 | -
Phospho-N-acetylmuramoyl-pentapeptide-transferase (meso-2,6-diaminopimelate) | Undecaprenyl phosphate + UDP-N-acetylmuramoyl-L-alanyl-D-glutamyl-meso-2,6-diaminopimeloyl-D-alanyl-D-alanine → Undecaprenyl-diphospho-N-acetylmuramoyl-L-alanyl-D-glutamyl-meso-2,6-diaminopimeloyl-D-alanyl-D-alanine + UMP | cytosol | 2.7.8.13 | CLOINNGCF_964243945_19575 | -
UDP-N-acetylglucosamine-N-acetylmuramyl-(pentapeptide)pyrophosphoryl-undecaprenol N-acetylglucosamine transferase | UDP-N-acetyl-D-glucosamine + Undecaprenyl-diphospho-N-acetylmuramoyl-L-alanyl-D-glutamyl-meso-2,6-diaminopimeloyl-D-alanyl-D-alanine → H+ + Undecaprenyl-diphospho-N-acetylmuramoyl-(N-acetylglucosamine)-L-ala-D-glu-meso-2,6-diaminopimeloyl-D-ala-D-ala + UDP | cytosol | 2.4.1.227 | CLOINNGCF_964243945_19765 | -
Fatty-acid-CoA thioesterase (tetradecanoate) | H2O + Tetradecanoyl-CoA (n-C14:0CoA) → CoA + H+ + Tetradecanoate (n-C14:0) | cytosol | 3.1.2.2 | - | -
Glucosamine-1-phosphate N-acetyltransferase | Acetyl-CoA + D-Glucosamine 1-phosphate → N-Acetyl-D-glucosamine 1-phosphate + CoA + H+ | cytosol | 2.3.1.157, 2.3.1.4 | CLOINNGCF_964243945_05355 or CLOINNGCF_964243945_14215 | -
UDP-N-acetylglucosamine diphosphorylase | N-Acetyl-D-glucosamine 1-phosphate + H+ + UTP → Diphosphate + UDP-N-acetyl-D-glucosamine | cytosol | 2.7.7.23 | CLOINNGCF_964243945_05355 or CLOINNGCF_964243945_14215 | -
UDP-N-acetylglucosamine 1-carboxyvinyltransferase | Phosphoenolpyruvate + UDP-N-acetyl-D-glucosamine → Phosphate + UDP-N-acetyl-3-O-(1-carboxyvinyl)-D-glucosamine | cytosol | 2.5.1.7 | CLOINNGCF_964243945_22100 | -
UDP-N-acetylenolpyruvoylglucosamine reductase | H+ + NADPH + UDP-N-acetyl-3-O-(1-carboxyvinyl)-D-glucosamine → NADP+ + UDP-N-acetylmuramate | cytosol | 1.3.1.98 | CLOINNGCF_964243945_11690 or CLOINNGCF_964243945_19760 | -
UDP-N-acetylmuramoyl-L-alanine synthetase | L-Alanine + ATP + UDP-N-acetylmuramate → ADP + H+ + Phosphate + UDP-N-acetylmuramoyl-L-alanine | cytosol | 6.3.2.8 | CLOINNGCF_964243945_02600 | -
UDP-N-acetylmuramoyl-L-alanyl-D-glutamate synthetase | ATP + D-Glutamate + UDP-N-acetylmuramoyl-L-alanine → ADP + H+ + Phosphate + UDP-N-acetylmuramoyl-L-alanyl-D-glutamate | cytosol | 6.3.2.9 | CLOINNGCF_964243945_19570 | -
UDP-N-acetylmuramoyl-L-alanyl-D-glutamyl-meso-2,6-diaminopimelate synthetase | Meso-2,6-Diaminoheptanedioate + ATP + UDP-N-acetylmuramoyl-L-alanyl-D-glutamate → ADP + H+ + Phosphate + UDP-N-acetylmuramoyl-L-alanyl-D-gamma-glutamyl-meso-2,6-diaminopimelate | cytosol | 6.3.2.13 | CLOINNGCF_964243945_13415 | -
UTP-glucose-1-phosphate uridylyltransferase (irreversible) | D-Glucose 1-phosphate + H+ + UTP → Diphosphate + UDPglucose | cytosol | 2.7.7.64, 2.7.7.9 | CLOINNGCF_964243945_14215 | -
Glutamine-fructose-6-phosphate transaminase | D-Fructose 6-phosphate + L-Glutamine → D-Glucosamine 6-phosphate + L-Glutamate | cytosol | 2.6.1.16 | CLOINNGCF_964243945_08660 or CLOINNGCF_964243945_11045 or CLOINNGCF_964243945_15595 or CLOINNGCF_964243945_22020 | -
Phosphoglucosamine mutase | D-Glucosamine 1-phosphate ⇌ D-Glucosamine 6-phosphate | cytosol | 5.4.2.10 | CLOINNGCF_964243945_07560 | -
Glutamate racemase | D-Glutamate ⇌ L-Glutamate | cytosol | 5.1.1.3 | CLOINNGCF_964243945_18850 | -
Myo-inositol 1-phosphatase | H2O + 1D-myo-Inositol 1-phosphate → Myo-Inositol + Phosphate | cytosol | 3.1.3.25 | CLOINNGCF_964243945_08275 or CLOINNGCF_964243945_18585 | -
Undecaprenyl-diphosphatase | H2O + Undecaprenyl diphosphate → H+ + Phosphate + Undecaprenyl phosphate | cytosol | - | CLOINNGCF_964243945_19565 | -